Geraniol degradation in Lactiplantibacillus plantarum
Subsystem of Lactobacillus plantarum strain CIF17A5 (Tjmoutinho/Lactobacillus), a genome-scale metabolic model of Lactiplantibacillus plantarum. It holds 4 reactions and 2 genes.
The model file names no subsystems; reactions are grouped by the subsystem or pathway that their identifiers have in BiGG, VMH, KEGG or MetaCyc, so a group may be only a fragment of its pathway.

- H2O + NAD + Geranial ⇌ NADH + 2 H+ + Geranic acid in the cytosol. rxn07875 (EC 1.2.1.-, 1.2.1.86), encoded by 1590_._343_._peg_._2238.
- 3-Hydroxy-3-(4-methylpent-3-en-1-yl)glutaryl-CoA ⇌ Acetate + 7-Methyl-3-oxo-6-octenoyl-CoA in the cytosol. 3-hydroxy-3-(4-methylpent-3-en-1-yl)glutaryl-CoA acetate-lyase (7-methyl-3-oxooct-6-enoyl-CoA-forming) (EC 4.1.3.26, 4.1.3.4), encoded by 1590_._343_._peg_._89.
- H2O + NAD + (R)-(+)-Citronellal ⇌ NADH + 2 H+ + Citronellate in the cytosol. rxn07876 (EC 1.2.1.-), encoded by 1590_._343_._peg_._2238.
- H2O + NAD + (S)-(-)-Citronellal ⇌ NADH + 2 H+ + Citronellate in the cytosol. rxn07885 (EC 1.2.1.-), encoded by 1590_._343_._peg_._2238.